One subsystem of EMBL GEMs Colibacter massiliensis Marseille P2911, a genome-scale metabolic model of Colibacter massiliensis Marseille P2911: 3 reactions and 3 genes.
The model file names no subsystems; reactions are grouped by the subsystem or pathway that their identifiers have in BiGG, VMH, KEGG or MetaCyc, so a group may be only a fragment of its pathway.

1. Acyl Carrier Protein Synthase, EC 3.6.1.-
   CoA + H2O → 2 H+ + Pantetheine 4'-phosphate + Adenosine 3',5'-bisphosphate  (cytosol)
   Genes: WP_075572481.1

2. 2C-methyl-D-erythritol 2,4 cyclodiphosphate dehydratase
   2-C-methyl-D-erythritol 2,4-cyclodiphosphate + H+ + Ferredoxin (reduced form 4:2) → 1-hydroxy-2-methyl-2-(E)-butenyl 4-diphosphate + H2O + Ferredoxin (oxidized form 4:2)  (cytosol)
   Genes: WP_075572399.1

3. Phosphopantothenate-cysteine ligase, EC 6.3.2.5
   D-4'-Phosphopantothenate + CTP + L-Cysteine → N-((R)-4-Phosphopantothenoyl)-L-cysteine + CDP + H+ + Phosphate  (cytosol)
   Genes: WP_075572425.1

Genes: WP_075572481.1, WP_075572399.1, WP_075572425.1

Subsystem: Vitamins and Cofactor Biosynthesis